One subsystem of Fischerella-sp-NIES-3754 (paromita98/RECONSTRUCTION-OF-GENOME-SCALE-METABOLIC-MODEL), a genome-scale metabolic model of an organism or community that the file does not name: 11 reactions and 7 genes.

reaction | equation | compartment | EC | gene rule | PMID
pyruvate:NAD+ 2-oxidoreductase (CoA-acetylating) | Pyruvate + NAD + CoA → CO2 + NADH + Acetyl-CoA | cytosol | 1.8.1.4, 1.6.4.3 | NZ_AP017305_1_3280516_3281868 or NZ_AP017305_1_3692508_3691099 or NZ_AP017305_1_4271155_4269857 | -
acetyl-CoA:enzyme N6-(dihydrolipoyl)lysine S-acetyltransferase | Acetyl-CoA + Dihydrolipoamide ⇌ CoA + S-Acetyldihydrolipoamide | cytosol | 2.3.1.12 | - | -
2-(alpha-Hydroxyethyl)thiamine diphosphate:lipoamide | 2-Hydroxyethyl-ThPP + Lipoamide ⇌ TPP + S-Acetyldihydrolipoamide | cytosol | 1.2.4.1 | - | -
pyruvate:thiamin diphosphate acetaldehydetransferase (decarboxylating) | H+ + Pyruvate + TPP → CO2 + 2-Hydroxyethyl-ThPP | cytosol | 2.2.1.6, 4.1.3.18 | NZ_AP017305_1_107637_106045 or NZ_AP017305_1_3152831_3154573 | -
glycine synthase | NAD + Glycine + Tetrahydrofolate → CO2 + NH3 + NADH + 5-10-Methylenetetrahydrofolate | cytosol | 1.4.4.2 | NZ_AP017305_1_858697_861516 or NZ_AP017305_1_3280516_3281868 or NZ_AP017305_1_3692508_3691099 or NZ_AP017305_1_4271155_4269857 or NZ_AP017305_1_856744_857832 | -
Dihydrolipoamide:NAD+ oxidoreductase | NAD + Dihydrolipoamide ⇌ H+ + NADH + Lipoamide | cytosol | 1.8.1.4, 1.6.4.3 | NZ_AP017305_1_3280516_3281868 or NZ_AP017305_1_3692508_3691099 or NZ_AP017305_1_4271155_4269857 | -
pyruvate:[dihydrolipoyllysine-residue acetyltransferase]-lipoyllysine 2-oxidoreductase (decarboxylating, acceptor-acetylating) | H+ + Pyruvate + Lipoamide → CO2 + S-Acetyldihydrolipoamide | cytosol | 1.2.4.1 | - | -
2-oxoadipate dehydrogenase complex | H+ + NAD + CoA + 2-Oxoadipate → CO2 + NADH + Glutaryl-CoA | cytosol | 1.8.1.4, 1.6.4.3 | NZ_AP017305_1_3280516_3281868 or NZ_AP017305_1_3692508_3691099 or NZ_AP017305_1_4271155_4269857 | -
dihydrolipoylprotein:NAD+ oxidoreductase | NAD + Dihydrolipolprotein ⇌ H+ + NADH + Lipoylprotein | cytosol | 1.8.1.4, 1.6.4.3 | NZ_AP017305_1_3280516_3281868 or NZ_AP017305_1_3692508_3691099 or NZ_AP017305_1_4271155_4269857 | -
2-Oxoglutarate dehydrogenase complex | NAD + 2-Oxoglutarate + CoA → CO2 + NADH + Succinyl-CoA | cytosol | 1.8.1.4, 1.6.4.3 | NZ_AP017305_1_3280516_3281868 or NZ_AP017305_1_3692508_3691099 or NZ_AP017305_1_4271155_4269857 | -
enzyme N6-(dihydrolipoyl)lysine:NAD+ oxidoreductase | NAD + Dihydrolipoamide-E ⇌ H+ + NADH + Enzyme N6-(lipoyl)lysine | cytosol | 1.8.1.4, 1.6.4.3 | NZ_AP017305_1_3280516_3281868 or NZ_AP017305_1_3692508_3691099 or NZ_AP017305_1_4271155_4269857 | -

Genes: NZ_AP017305_1_107637_106045, NZ_AP017305_1_3152831_3154573, NZ_AP017305_1_3280516_3281868, NZ_AP017305_1_3692508_3691099, NZ_AP017305_1_4271155_4269857, NZ_AP017305_1_858697_861516, NZ_AP017305_1_856744_857832

Subsystem: pyruvate decarboxylation to acetyl CoA